One subsystem of Lactobacillus rhamnosus strain Lrh22 (Tjmoutinho/Lactobacillus), a genome-scale metabolic model of Lacticaseibacillus rhamnosus: 18 reactions and 23 genes.
The model file names no subsystems; reactions are grouped by the subsystem or pathway that their identifiers have in BiGG, VMH, KEGG or MetaCyc, so a group may be only a fragment of its pathway.

- NAD + beta-D-Glucose <=> NADH + H+ + Gluconolactone in the cytosol. beta-D-Glucose:NAD+ 1-oxoreductase (EC 1.1.1.118, 1.1.1.47), encoded by 47715_._144_._peg_._917 or 47715_._144_._peg_._917.
- NADP + beta-D-Glucose <=> NADPH + H+ + Gluconolactone in the cytosol. beta-D-Glucose:NADP+ 1-oxoreductase (EC 1.1.1.119, 1.1.1.47), encoded by 47715_._144_._peg_._917 or 47715_._144_._peg_._917.
- ATP + D-Ribose <=> ADP + H+ + ribose-5-phosphate in the cytosol. ATP:D-ribose 5-phosphotransferase (EC 2.7.1.15), encoded by 47715_._144_._peg_._1088 or 47715_._144_._peg_._1093.
- ATP + ribose-5-phosphate <=> AMP + H+ + PRPP in the cytosol. ATP:D-ribose-5-phosphate diphosphotransferase (EC 2.7.6.1), encoded by 47715_._144_._peg_._1644 or 47715_._144_._peg_._330.
- Ribose 1-phosphate <=> ribose-5-phosphate in the cytosol. D-Ribose 1,5-phosphomutase (EC 5.4.2.2, 5.4.2.7), encoded by 47715_._144_._peg_._1150 or 47715_._144_._peg_._517.
- ATP + 2-keto-3-deoxygluconate <=> ADP + H+ + 2-Keto-3-deoxy-6-phosphogluconate in the cytosol. ATP:2-dehydro-3-deoxy-D-gluconate 6-phosphotransferase (EC 2.7.1.178, 2.7.1.45), encoded by 47715_._144_._peg_._1100 or 47715_._144_._peg_._1488.
- 2-Keto-3-deoxy-6-phosphogluconate <=> Pyruvate + Glyceraldehyde3-phosphate in the cytosol. 2-dehydro-3-deoxy-D-gluconate-6-phosphate D-glyceraldehyde-3-phosphate-lyase (EC 4.1.2.-, 4.1.2.14), encoded by (47715_._144_._peg_._228 or 47715_._144_._peg_._236 or 47715_._144_._peg_._2783) and (47715_._144_._peg_._236 or 47715_._144_._peg_._2783).
- Glyceraldehyde3-phosphate + Sedoheptulose7-phosphate <=> D-fructose-6-phosphate + D-Erythrose4-phosphate in the cytosol. sedoheptulose-7-phosphate:D-glyceraldehyde-3-phosphate glyceronetransferase (EC 2.2.1.2), encoded by 47715_._144_._peg_._1191.
- deoxyribose-5-phosphate <=> Acetaldehyde + Glyceraldehyde3-phosphate in the cytosol. 2-deoxy-D-ribose-5-phosphate acetaldehyde-lyase (D-glyceraldehyde-3-phosphate-forming) (EC 4.1.2.4), encoded by 47715_._144_._peg_._1151 or 47715_._144_._peg_._278.
- ATP + Glycerate <=> ADP + H+ + 2-Phospho-D-glycerate in the cytosol. ATP:(R)-glycerate 2-phosphotransferase (EC 2.7.1.-, 2.7.1.165, 2.7.1.31), encoded by 47715_._144_._peg_._1566.
- deoxyribose-1-phosphate <=> deoxyribose-5-phosphate in the cytosol. 2-Deoxy-D-ribose 1-phosphate 1,5-phosphomutase (EC 5.4.2.7), encoded by 47715_._144_._peg_._1150.
- ADP + H+ + deoxyribose-5-phosphate <=> ATP + Thyminose in the cytosol. Deoxyribokinase (EC 2.7.1.15), encoded by 47715_._144_._peg_._1088 or 47715_._144_._peg_._1093.
- ATP + GLCN <=> ADP + H+ + 6-Phospho-D-gluconate in the cytosol. ATP:D-Gluconate 6-phosphotransferase (EC 2.7.1.12), encoded by 47715_._144_._peg_._21 or 47715_._144_._peg_._21.
- NADP + 6-Phospho-D-gluconate => NADPH + CO2 + D-Ribulose5-phosphate in the cytosol. 6-Phospho-D-gluconate:NADP+ 2-oxidoreductase (decarboxylating) (EC 1.1.1.351, 1.1.1.44), encoded by 47715_._144_._peg_._22 or 47715_._144_._peg_._2968.
- D-Ribulose5-phosphate <=> D-Xylulose5-phosphate in the cytosol. D-Ribulose-5-phosphate 3-epimerase (EC 5.1.3.1), encoded by 47715_._144_._peg_._2151.
- Phosphate + D-Xylulose5-phosphate => H2O + Glyceraldehyde3-phosphate + Acetylphosphate in the cytosol. D-Xylulose 5-phosphate D-glyceraldehyde-3-phosphate-lyase (adding phosphate; acetyl-phosphate-forming) (EC 4.1.2.22, 4.1.2.9), encoded by 47715_._144_._peg_._88.
- NADP + beta-D-Glucose 6-phosphate <=> NADPH + H+ + 6-phospho-D-glucono-1-5-lactone in the cytosol. beta-D-Glucose-6-phosphate:NADP+ 1-oxoreductase (EC 1.1.1.49), encoded by 47715_._144_._peg_._2451.
- H2O + 6-phospho-D-glucono-1-5-lactone => H+ + 6-Phospho-D-gluconate in the cytosol. 6-Phospho-D-glucono-1,5-lactone lactonohydrolase (EC 3.1.1.31), encoded by 47715_._144_._peg_._424.

Subsystem: Pentose phosphate pathway